Pathway: Biosynthesis of amino acids - Neurospora tetrasperma
KEGG pathway nte01230
Organism: Neurospora tetrasperma (Eukaryotes > Fungi > Ascomycetes > Sordariomycetes)
Derived from the reference map by orthology, which does not show that the pathway is active here.
Class: Pathway map

[Valine/isoleucine biosynthesis, pyruvate => valine / 2-oxobutanoate => isoleucine (module M00019, complete in this genome)]
1. Pyruvate => (S)-2-Acetolactate. (S)-2-Acetolactate + CO2 <=> 2 Pyruvate (R00226, EC 2.2.1.6). Catalysed by acetolactate synthase I/II/III large subunit: NEUTE1DRAFT_121277 (NEUTE1DRAFT121277); acetolactate synthase I/III small subunit: NEUTE1DRAFT_65046 (NEUTE1DRAFT65046).
2. (S)-2-Acetolactate <=> 3-Hydroxy-3-methyl-2-oxobutanoic acid (R05071, EC 1.1.1.86). Catalysed by ketol-acid reductoisomerase: NEUTE1DRAFT_77239 (NEUTE1DRAFT77239).
3. 3-Hydroxy-3-methyl-2-oxobutanoic acid => (R)-2,3-Dihydroxy-3-methylbutanoate. (R)-2,3-Dihydroxy-3-methylbutanoate + NADP+ <=> 3-Hydroxy-3-methyl-2-oxobutanoic acid + NADPH + H+ (R04440, EC 1.1.1.86). Catalysed by ketol-acid reductoisomerase: NEUTE1DRAFT_77239.
* Alternative to steps 2-3: (S)-2-Acetolactate => (R)-2,3-Dihydroxy-3-methylbutanoate. (R)-2,3-Dihydroxy-3-methylbutanoate + NADP+ <=> (S)-2-Acetolactate + NADPH + H+ (R04439, EC 1.1.1.86). Catalysed by ketol-acid reductoisomerase: NEUTE1DRAFT_77239.
4. (R)-2,3-Dihydroxy-3-methylbutanoate => 3-Methyl-2-oxobutanoic acid. (R)-2,3-Dihydroxy-3-methylbutanoate <=> 3-Methyl-2-oxobutanoic acid + H2O (R04441, EC 4.2.1.9). Catalysed by dihydroxy-acid dehydratase: NEUTE1DRAFT_58629 (NEUTE1DRAFT58629), NEUTE1DRAFT_80792 (NEUTE1DRAFT80792).
5. 3-Methyl-2-oxobutanoic acid <=> L-Valine. L-Valine + 2-Oxoglutarate <=> 3-Methyl-2-oxobutanoic acid + L-Glutamate (R01214, EC 2.6.1.42). Catalysed by branched-chain amino acid aminotransferase: NEUTE1DRAFT_118046 (NEUTE1DRAFT118046), NEUTE1DRAFT_56468 (NEUTE1DRAFT56468), NEUTE1DRAFT_71201 (NEUTE1DRAFT71201).
6. New starting compound: 2-Oxobutanoate => (S)-2-Aceto-2-hydroxybutanoate. Pyruvate + 2-Oxobutanoate <=> (S)-2-Aceto-2-hydroxybutanoate + CO2 (R08648, EC 2.2.1.6). Catalysed by acetolactate synthase I/II/III large subunit: NEUTE1DRAFT_121277; acetolactate synthase I/III small subunit: NEUTE1DRAFT_65046.
7. (S)-2-Aceto-2-hydroxybutanoate <=> (R)-3-Hydroxy-3-methyl-2-oxopentanoate (R05069, EC 1.1.1.86). Catalysed by ketol-acid reductoisomerase: NEUTE1DRAFT_77239.
8. (R)-3-Hydroxy-3-methyl-2-oxopentanoate => (R)-2,3-Dihydroxy-3-methylpentanoate. (R)-2,3-Dihydroxy-3-methylpentanoate + NADP+ <=> (R)-3-Hydroxy-3-methyl-2-oxopentanoate + NADPH + H+ (R05068, EC 1.1.1.86). Catalysed by ketol-acid reductoisomerase: NEUTE1DRAFT_77239.
9. (R)-2,3-Dihydroxy-3-methylpentanoate => (S)-3-Methyl-2-oxopentanoic acid. (R)-2,3-Dihydroxy-3-methylpentanoate <=> (S)-3-Methyl-2-oxopentanoic acid + H2O (R05070, EC 4.2.1.9). Catalysed by dihydroxy-acid dehydratase: NEUTE1DRAFT_58629, NEUTE1DRAFT_80792.
10. (S)-3-Methyl-2-oxopentanoic acid <=> L-Isoleucine. L-Isoleucine + 2-Oxoglutarate <=> (S)-3-Methyl-2-oxopentanoic acid + L-Glutamate (R02199, EC 2.6.1.42). Catalysed by branched-chain amino acid aminotransferase: NEUTE1DRAFT_118046, NEUTE1DRAFT_56468, NEUTE1DRAFT_71201.

[Methionine biosynthesis, aspartate => homoserine => methionine (module M00017, complete in this genome)]
1. L-Aspartate => 4-Phospho-L-aspartate. ATP + L-Aspartate <=> ADP + 4-Phospho-L-aspartate (R00480, EC 2.7.2.4). Catalysed by aspartate kinase: NEUTE1DRAFT_115726 (NEUTE1DRAFT115726).
2. 4-Phospho-L-aspartate => L-Aspartate 4-semialdehyde. L-Aspartate 4-semialdehyde + Orthophosphate + NADP+ <=> 4-Phospho-L-aspartate + NADPH + H+ (R02291, EC 1.2.1.11). Catalysed by aspartate-semialdehyde dehydrogenase: NEUTE1DRAFT_92891 (NEUTE1DRAFT92891).
3. L-Aspartate 4-semialdehyde => L-Homoserine. L-Homoserine + NAD+ <=> L-Aspartate 4-semialdehyde + NADH + H+ (R01773, EC 1.1.1.3). Catalysed by homoserine dehydrogenase: NEUTE1DRAFT_118234 (NEUTE1DRAFT118234). Alternatively: L-Homoserine + NADP+ <=> L-Aspartate 4-semialdehyde + NADPH + H+ (R01775, EC 1.1.1.3). Catalysed by homoserine dehydrogenase: NEUTE1DRAFT_118234.
4. L-Homoserine => O-Succinyl-L-homoserine. Succinyl-CoA + L-Homoserine <=> CoA + O-Succinyl-L-homoserine (R01777, EC 2.3.1.46). Catalysed by homoserine O-acetyltransferase/O-succinyltransferase: NEUTE1DRAFT_80134 (NEUTE1DRAFT80134).
5. O-Succinyl-L-homoserine => L-Cystathionine. O-Succinyl-L-homoserine + L-Cysteine <=> L-Cystathionine + Succinate (R03260, EC 2.5.1.48). Catalysed by cystathionine gamma-synthase: NEUTE1DRAFT_131251 (NEUTE1DRAFT131251), NEUTE1DRAFT_70133 (NEUTE1DRAFT70133), NEUTE1DRAFT_88452 (NEUTE1DRAFT88452).
6. From the product of step 3: L-Homoserine => O-Phospho-L-homoserine. ATP + L-Homoserine <=> ADP + O-Phospho-L-homoserine (R01771, EC 2.7.1.39). Catalysed by homoserine kinase: NEUTE1DRAFT_127198 (NEUTE1DRAFT127198).
7. O-Phospho-L-homoserine => L-Cystathionine. Reaction R13363. No gene is listed for this step.
8. L-Cystathionine => L-Homocysteine. L-Cystathionine + H2O <=> L-Homocysteine + Ammonia + Pyruvate (R01286, EC 4.4.1.13). Catalysed by cysteine-S-conjugate beta-lyase: NEUTE1DRAFT_60956 (NEUTE1DRAFT60956).
9. L-Homocysteine => L-Methionine. 5-Methyltetrahydropteroyltri-L-glutamate + L-Homocysteine <=> Tetrahydropteroyltri-L-glutamate + L-Methionine (R04405, EC 2.1.1.14). Catalysed by 5-methyltetrahydropteroyltriglutamate--homocysteine methyltransferase: NEUTE1DRAFT_121966 (NEUTE1DRAFT121966).

[Histidine biosynthesis, PRPP => histidine (module M00026, complete in this genome)]
1. 5-Phospho-alpha-D-ribose 1-diphosphate => 1-(5-Phospho-D-ribosyl)-ATP. 1-(5-Phospho-D-ribosyl)-ATP + Diphosphate <=> ATP + 5-Phospho-alpha-D-ribose 1-diphosphate (R01071, EC 2.4.2.17). Catalysed by ATP phosphoribosyltransferase: NEUTE1DRAFT_72781 (NEUTE1DRAFT72781).
2. 1-(5-Phospho-D-ribosyl)-ATP => Phosphoribosyl-AMP. 1-(5-Phospho-D-ribosyl)-ATP + H2O <=> Phosphoribosyl-AMP + Diphosphate (R04035, EC 3.6.1.31). Catalysed by phosphoribosyl-ATP pyrophosphohydrolase / phosphoribosyl-AMP cyclohydrolase / histidinol dehydrogenase: NEUTE1DRAFT_150173 (NEUTE1DRAFT150173).
3. Phosphoribosyl-AMP => 5-(5-Phospho-D-ribosylaminoformimino)-1-(5-phosphoribosyl)-imidazole-4-carboxamide. Phosphoribosyl-AMP + H2O <=> 5-(5-Phospho-D-ribosylaminoformimino)-1-(5-phosphoribosyl)-imidazole-4-carboxamide (R04037, EC 3.5.4.19). Catalysed by phosphoribosyl-ATP pyrophosphohydrolase / phosphoribosyl-AMP cyclohydrolase / histidinol dehydrogenase: NEUTE1DRAFT_150173.
4. 5-(5-Phospho-D-ribosylaminoformimino)-1-(5-phosphoribosyl)-imidazole-4-carboxamide <=> N-(5'-Phospho-D-1'-ribulosylformimino)-5-amino-1-(5''-phospho-D-ribosyl)-4-imidazolecarboxamide (R04640, EC 5.3.1.16). Catalysed by phosphoribosylformimino-5-aminoimidazole carboxamide ribotide isomerase: NEUTE1DRAFT_129689 (NEUTE1DRAFT129689).
5. N-(5'-Phospho-D-1'-ribulosylformimino)-5-amino-1-(5''-phospho-D-ribosyl)-4-imidazolecarboxamide => D-erythro-1-(Imidazol-4-yl)glycerol 3-phosphate. N-(5'-Phospho-D-1'-ribulosylformimino)-5-amino-1-(5''-phospho-D-ribosyl)-4-imidazolecarboxamide + L-Glutamine <=> D-erythro-1-(Imidazol-4-yl)glycerol 3-phosphate + 1-(5'-Phosphoribosyl)-5-amino-4-imidazolecarboxamide + L-Glutamate (R04558, EC 4.3.2.10). Catalysed by imidazole glycerol-phosphate synthase: NEUTE1DRAFT_74784 (NEUTE1DRAFT74784).
6. D-erythro-1-(Imidazol-4-yl)glycerol 3-phosphate => 3-(Imidazol-4-yl)-2-oxopropyl phosphate. D-erythro-1-(Imidazol-4-yl)glycerol 3-phosphate <=> 3-(Imidazol-4-yl)-2-oxopropyl phosphate + H2O (R03457, EC 4.2.1.19). Catalysed by imidazoleglycerol-phosphate dehydratase: NEUTE1DRAFT_76217 (NEUTE1DRAFT76217).
7. 3-(Imidazol-4-yl)-2-oxopropyl phosphate => L-Histidinol phosphate. L-Histidinol phosphate + 2-Oxoglutarate <=> 3-(Imidazol-4-yl)-2-oxopropyl phosphate + L-Glutamate (R03243, EC 2.6.1.9). Catalysed by histidinol-phosphate aminotransferase: NEUTE1DRAFT_79058 (NEUTE1DRAFT79058).
8. L-Histidinol phosphate => L-Histidinol. L-Histidinol phosphate + H2O <=> L-Histidinol + Orthophosphate (R03013, EC 3.1.3.15). Catalysed by histidinol-phosphatase (PHP family): NEUTE1DRAFT_61395 (NEUTE1DRAFT61395).
9. L-Histidinol => L-Histidinal. L-Histidinol + NAD+ <=> L-Histidinal + NADH + H+ (R03012, EC 1.1.1.23). Catalysed by phosphoribosyl-ATP pyrophosphohydrolase / phosphoribosyl-AMP cyclohydrolase / histidinol dehydrogenase: NEUTE1DRAFT_150173.
10. L-Histidinal => L-Histidine. L-Histidinal + H2O + NAD+ <=> L-Histidine + NADH + H+ (R01163, EC 1.1.1.23). Catalysed by phosphoribosyl-ATP pyrophosphohydrolase / phosphoribosyl-AMP cyclohydrolase / histidinol dehydrogenase: NEUTE1DRAFT_150173.

[Shikimate pathway, phosphoenolpyruvate + erythrose-4P => chorismate (module M00022, complete in this genome)]
1. Phosphoenolpyruvate + D-Erythrose 4-phosphate => 2-Dehydro-3-deoxy-D-arabino-heptonate 7-phosphate. Phosphoenolpyruvate + D-Erythrose 4-phosphate + H2O <=> 2-Dehydro-3-deoxy-D-arabino-heptonate 7-phosphate + Orthophosphate (R01826, EC 2.5.1.54). Catalysed by 3-deoxy-7-phosphoheptulonate synthase: NEUTE1DRAFT_72822 (NEUTE1DRAFT72822), NEUTE1DRAFT_74530 (NEUTE1DRAFT74530), NEUTE1DRAFT_87517 (NEUTE1DRAFT87517).
2. 2-Dehydro-3-deoxy-D-arabino-heptonate 7-phosphate => 3-Dehydroquinate. 2-Dehydro-3-deoxy-D-arabino-heptonate 7-phosphate <=> 3-Dehydroquinate + Orthophosphate (R03083, EC 4.2.3.4). Catalysed by pentafunctional AROM polypeptide: NEUTE1DRAFT_147102 (NEUTE1DRAFT147102).
3. 3-Dehydroquinate => 3-Dehydroshikimate. 3-Dehydroquinate <=> 3-Dehydroshikimate + H2O (R03084, EC 4.2.1.10). Catalysed by 3-dehydroquinate dehydratase I: NEUTE1DRAFT_75146 (NEUTE1DRAFT75146); 3-dehydroquinate dehydratase II: NEUTE1DRAFT_131224 (NEUTE1DRAFT131224); pentafunctional AROM polypeptide: NEUTE1DRAFT_147102.
4. 3-Dehydroshikimate => Shikimate. Shikimate + NADP+ <=> 3-Dehydroshikimate + NADPH + H+ (R02413, EC 1.1.1.25). Catalysed by pentafunctional AROM polypeptide: NEUTE1DRAFT_147102.
5. Shikimate => Shikimate 3-phosphate. ATP + Shikimate <=> ADP + Shikimate 3-phosphate (R02412, EC 2.7.1.71). Catalysed by pentafunctional AROM polypeptide: NEUTE1DRAFT_147102.
6. Shikimate 3-phosphate => 5-O-(1-Carboxyvinyl)-3-phosphoshikimate. Phosphoenolpyruvate + Shikimate 3-phosphate <=> Orthophosphate + 5-O-(1-Carboxyvinyl)-3-phosphoshikimate (R03460, EC 2.5.1.19). Catalysed by pentafunctional AROM polypeptide: NEUTE1DRAFT_147102.
7. 5-O-(1-Carboxyvinyl)-3-phosphoshikimate => Chorismate. 5-O-(1-Carboxyvinyl)-3-phosphoshikimate <=> Chorismate + Orthophosphate (R01714, EC 4.2.3.5). Catalysed by chorismate synthase: NEUTE1DRAFT_84330 (NEUTE1DRAFT84330).

[Ornithine biosynthesis, glutamate => ornithine (module M00028, complete in this genome)]
1. L-Glutamate => N-Acetyl-L-glutamate. Acetyl-CoA + L-Glutamate <=> CoA + N-Acetyl-L-glutamate (R00259, EC 2.3.1.1). Catalysed by amino-acid N-acetyltransferase: NEUTE1DRAFT_136137 (NEUTE1DRAFT136137); glutamate N-acetyltransferase / amino-acid N-acetyltransferase: NEUTE1DRAFT_76230 (NEUTE1DRAFT76230).
2. N-Acetyl-L-glutamate => N-Acetyl-L-glutamate 5-phosphate. ATP + N-Acetyl-L-glutamate <=> ADP + N-Acetyl-L-glutamate 5-phosphate (R02649, EC 2.7.2.8). Catalysed by N-acetyl-gamma-glutamyl-phosphate reductase / acetylglutamate kinase: NEUTE1DRAFT_150821 (NEUTE1DRAFT150821).
3. N-Acetyl-L-glutamate 5-phosphate => N-Acetyl-L-glutamate 5-semialdehyde. N-Acetyl-L-glutamate 5-semialdehyde + Orthophosphate + NADP+ <=> N-Acetyl-L-glutamate 5-phosphate + NADPH + H+ (R03443, EC 1.2.1.38). Catalysed by N-acetyl-gamma-glutamyl-phosphate reductase / acetylglutamate kinase: NEUTE1DRAFT_150821.
4. N-Acetyl-L-glutamate 5-semialdehyde => N-Acetylornithine. N-Acetylornithine + 2-Oxoglutarate <=> N-Acetyl-L-glutamate 5-semialdehyde + L-Glutamate (R02283, EC 2.6.1.11). Catalysed by acetylornithine aminotransferase: NEUTE1DRAFT_84346 (NEUTE1DRAFT84346).
5. N-Acetylornithine => L-Ornithine. N-Acetylornithine + H2O <=> Acetate + L-Ornithine (R00669, EC 3.5.1.16). Catalysed by acetylornithine deacetylase: NEUTE1DRAFT_47379 (NEUTE1DRAFT47379). Alternatively: N-Acetylornithine + L-Glutamate <=> L-Ornithine + N-Acetyl-L-glutamate (R02282, EC 2.3.1.35). Catalysed by glutamate N-acetyltransferase / amino-acid N-acetyltransferase: NEUTE1DRAFT_76230.

[Glycolysis, core module involving three-carbon compounds (module M00002, complete in this genome)]
1. Glycerone phosphate <=> D-Glyceraldehyde 3-phosphate. D-Glyceraldehyde 3-phosphate <=> Glycerone phosphate (R01015, EC 5.3.1.1). Catalysed by triosephosphate isomerase (TIM): NEUTE1DRAFT_117133 (NEUTE1DRAFT117133), NEUTE1DRAFT_136470 (NEUTE1DRAFT136470).
2. D-Glyceraldehyde 3-phosphate <=> 3-Phospho-D-glyceroyl phosphate. D-Glyceraldehyde 3-phosphate + Orthophosphate + NAD+ <=> 3-Phospho-D-glyceroyl phosphate + NADH + H+ (R01061, EC 1.2.1.12). Catalysed by glyceraldehyde 3-phosphate dehydrogenase (phosphorylating): NEUTE1DRAFT_95191 (NEUTE1DRAFT95191).
3. 3-Phospho-D-glyceroyl phosphate <=> 3-Phospho-D-glycerate. ATP + 3-Phospho-D-glycerate <=> ADP + 3-Phospho-D-glyceroyl phosphate (R01512, EC 2.7.2.3). Catalysed by phosphoglycerate kinase: NEUTE1DRAFT_116277 (NEUTE1DRAFT116277).
4. 3-Phospho-D-glycerate <=> 2-Phospho-D-glycerate. 2-Phospho-D-glycerate <=> 3-Phospho-D-glycerate (R01518, EC 5.4.2.12). Catalysed by 2,3-bisphosphoglycerate-independent phosphoglycerate mutase: NEUTE1DRAFT_117878 (NEUTE1DRAFT117878).
5. 2-Phospho-D-glycerate <=> Phosphoenolpyruvate. 2-Phospho-D-glycerate <=> Phosphoenolpyruvate + H2O (R00658, EC 4.2.1.11). Catalysed by enolase 1/2/3: NEUTE1DRAFT_106176 (NEUTE1DRAFT106176), NEUTE1DRAFT_118734 (NEUTE1DRAFT118734).
6. Phosphoenolpyruvate => Pyruvate. ATP + Pyruvate <=> ADP + Phosphoenolpyruvate (R00200, EC 2.7.1.40). Catalysed by pyruvate kinase: NEUTE1DRAFT_117768 (NEUTE1DRAFT117768).

[Pentose phosphate pathway, non-oxidative phase, fructose-6P => ribose-5P (module M00007, complete in this genome)]
1. D-Fructose 6-phosphate + D-Glyceraldehyde 3-phosphate <=> D-Erythrose 4-phosphate + D-Xylulose 5-phosphate (R01067, EC 2.2.1.1). Catalysed by transketolase: NEUTE1DRAFT_115859 (NEUTE1DRAFT115859).
2. D-Erythrose 4-phosphate + D-Fructose 6-phosphate <=> Sedoheptulose 7-phosphate + D-Glyceraldehyde 3-phosphate. Sedoheptulose 7-phosphate + D-Glyceraldehyde 3-phosphate <=> D-Erythrose 4-phosphate + D-Fructose 6-phosphate (R08575, EC 2.2.1.2). Catalysed by transaldolase: NEUTE1DRAFT_149342 (NEUTE1DRAFT149342).
3. Sedoheptulose 7-phosphate + D-Glyceraldehyde 3-phosphate <=> D-Ribose 5-phosphate + D-Xylulose 5-phosphate (R01641, EC 2.2.1.1). Catalysed by transketolase: NEUTE1DRAFT_115859.
4. D-Xylulose 5-phosphate <=> D-Ribulose 5-phosphate. D-Ribulose 5-phosphate <=> D-Xylulose 5-phosphate (R01529, EC 5.1.3.1). Catalysed by ribulose-phosphate 3-epimerase: NEUTE1DRAFT_133863 (NEUTE1DRAFT133863).
5. D-Ribulose 5-phosphate <=> D-Ribose 5-phosphate. D-Ribose 5-phosphate <=> D-Ribulose 5-phosphate (R01056, EC 5.3.1.6). Catalysed by ribose 5-phosphate isomerase A: NEUTE1DRAFT_59293 (NEUTE1DRAFT59293); ribose 5-phosphate isomerase B: NEUTE1DRAFT_99573 (NEUTE1DRAFT99573).

[Citrate cycle, first carbon oxidation, oxaloacetate => 2-oxoglutarate (module M00010, complete in this genome)]
1. Oxaloacetate + Acetyl-CoA => Citrate. Citrate + CoA <=> Acetyl-CoA + H2O + Oxaloacetate (R00351, EC 2.3.3.1, 2.3.3.5). Catalysed by citrate synthase: NEUTE1DRAFT_130430 (NEUTE1DRAFT130430), NEUTE1DRAFT_133657 (NEUTE1DRAFT133657).
2. Citrate => Isocitrate. Citrate <=> cis-Aconitate + H2O (R01325, EC 4.2.1.3). Catalysed by aconitate hydratase: NEUTE1DRAFT_117841 (NEUTE1DRAFT117841). Then: Isocitrate <=> cis-Aconitate + H2O (R01900, EC 4.2.1.3). Catalysed by aconitate hydratase: NEUTE1DRAFT_117841. Alternatively: Citrate <=> Isocitrate (R01324, EC 4.2.1.3). Catalysed by aconitate hydratase: NEUTE1DRAFT_117841.
3. Isocitrate => 2-Oxoglutarate. Isocitrate + NADP+ <=> Oxalosuccinate + NADPH + H+ (R01899, EC 1.1.1.42). Catalysed by isocitrate dehydrogenase: NEUTE1DRAFT_49798 (NEUTE1DRAFT49798). Then: Oxalosuccinate <=> 2-Oxoglutarate + CO2 (R00268, EC 1.1.1.42). Catalysed by isocitrate dehydrogenase: NEUTE1DRAFT_49798. Alternatively: Isocitrate + NADP+ <=> 2-Oxoglutarate + CO2 + NADPH + H+ (R00267, EC 1.1.1.42). Catalysed by isocitrate dehydrogenase: NEUTE1DRAFT_49798. Alternatively: Isocitrate + NAD+ <=> 2-Oxoglutarate + CO2 + NADH + H+ (R00709, EC 1.1.1.41). Catalysed by isocitrate dehydrogenase (NAD+): NEUTE1DRAFT_116362 (NEUTE1DRAFT116362), NEUTE1DRAFT_118602 (NEUTE1DRAFT118602).

[Lysine biosynthesis, 2-oxoglutarate => 2-oxoadipate (module M00433, complete in this genome)]
1. 2-Oxoglutarate + Acetyl-CoA => (R)-2-Hydroxybutane-1,2,4-tricarboxylate. Acetyl-CoA + H2O + 2-Oxoglutarate <=> (R)-2-Hydroxybutane-1,2,4-tricarboxylate + CoA (R00271, EC 2.3.3.14). Catalysed by homocitrate synthase: NEUTE1DRAFT_68872 (NEUTE1DRAFT68872).
2. (R)-2-Hydroxybutane-1,2,4-tricarboxylate => (Z)-But-1-ene-1,2,4-tricarboxylate. (R)-2-Hydroxybutane-1,2,4-tricarboxylate <=> (Z)-But-1-ene-1,2,4-tricarboxylate + H2O (R03444, EC 4.2.1.-). Catalysed by homoaconitase: NEUTE1DRAFT_75176 (NEUTE1DRAFT75176).
3. (Z)-But-1-ene-1,2,4-tricarboxylate => Homoisocitrate. Homoisocitrate <=> (Z)-But-1-ene-1,2,4-tricarboxylate + H2O (R04371, EC 4.2.1.36). Catalysed by homoaconitate hydratase: NEUTE1DRAFT_58933 (NEUTE1DRAFT58933).
4. Homoisocitrate => 2-Oxoadipate. Homoisocitrate + NAD+ <=> 2-Oxoadipate + CO2 + NADH + H+ (R01934, EC 1.1.1.87). Catalysed by homoisocitrate dehydrogenase: NEUTE1DRAFT_119171 (NEUTE1DRAFT119171).

[Serine biosynthesis, glycerate-3P => serine (module M00020, complete in this genome)]
1. 3-Phospho-D-glycerate <=> 3-Phosphonooxypyruvate. 3-Phospho-D-glycerate + NAD+ <=> 3-Phosphonooxypyruvate + NADH + H+ (R01513, EC 1.1.1.95). Catalysed by D-3-phosphoglycerate dehydrogenase / 2-oxoglutarate reductase: NEUTE1DRAFT_115743 (NEUTE1DRAFT115743).
2. 3-Phosphonooxypyruvate <=> O-Phospho-L-serine. O-Phospho-L-serine + 2-Oxoglutarate <=> 3-Phosphonooxypyruvate + L-Glutamate (R04173, EC 2.6.1.52). Catalysed by phosphoserine aminotransferase: NEUTE1DRAFT_115739 (NEUTE1DRAFT115739).
3. O-Phospho-L-serine => L-Serine. O-Phospho-L-serine + H2O <=> L-Serine + Orthophosphate (R00582, EC 3.1.3.3). Catalysed by phosphoserine phosphatase: NEUTE1DRAFT_89443 (NEUTE1DRAFT89443).

[Proline biosynthesis, glutamate => proline (module M00015, complete in this genome)]
1. L-Glutamate => L-Glutamyl 5-phosphate. ATP + L-Glutamate <=> ADP + L-Glutamyl 5-phosphate (R00239, EC 2.7.2.11). Catalysed by glutamate 5-kinase: NEUTE1DRAFT_146323 (NEUTE1DRAFT146323).
2. L-Glutamyl 5-phosphate => L-Glutamate 5-semialdehyde. L-Glutamate 5-semialdehyde + Orthophosphate + NADP+ <=> L-Glutamyl 5-phosphate + NADPH + H+ (R03313, EC 1.2.1.41). Catalysed by glutamate-5-semialdehyde dehydrogenase: NEUTE1DRAFT_115827 (NEUTE1DRAFT115827).
3. L-Glutamate 5-semialdehyde => (S)-1-Pyrroline-5-carboxylate. L-Glutamate 5-semialdehyde <=> (S)-1-Pyrroline-5-carboxylate + H2O (R03314). Non-enzymatic.
4. (S)-1-Pyrroline-5-carboxylate => L-Proline. L-Proline + NADP+ <=> (S)-1-Pyrroline-5-carboxylate + NADPH + H+ (R01251, EC 1.5.1.2). Catalysed by pyrroline-5-carboxylate reductase: NEUTE1DRAFT_129449 (NEUTE1DRAFT129449).

[Arginine biosynthesis, ornithine => arginine (module M00844, complete in this genome)]
1. Carbamoyl phosphate + L-Ornithine => L-Citrulline. Carbamoyl phosphate + L-Ornithine <=> Orthophosphate + L-Citrulline (R01398, EC 2.1.3.3). Catalysed by ornithine carbamoyltransferase: NEUTE1DRAFT_117347 (NEUTE1DRAFT117347).
2. L-Citrulline + L-Aspartate => N-(L-Arginino)succinate. ATP + L-Citrulline + L-Aspartate <=> AMP + Diphosphate + N-(L-Arginino)succinate (R01954, EC 6.3.4.5). Catalysed by argininosuccinate synthase: NEUTE1DRAFT_126419 (NEUTE1DRAFT126419).
3. N-(L-Arginino)succinate => L-Arginine + Fumarate. N-(L-Arginino)succinate <=> Fumarate + L-Arginine (R01086, EC 4.3.2.1). Catalysed by argininosuccinate lyase: NEUTE1DRAFT_86523 (NEUTE1DRAFT86523).

[Cysteine biosynthesis, homocysteine + serine => cysteine (module M00338, complete in this genome)]
1. L-Serine + L-Homocysteine => L-Cystathionine. L-Serine + L-Homocysteine <=> L-Cystathionine + H2O (R01290, EC 4.2.1.22). Catalysed by cystathionine beta-synthase: NEUTE1DRAFT_64117 (NEUTE1DRAFT64117).
2. L-Cystathionine => L-Cysteine. L-Cystathionine + H2O <=> L-Cysteine + Ammonia + 2-Oxobutanoate (R01001, EC 4.4.1.1). Catalysed by cystathionine gamma-lyase: NEUTE1DRAFT_126996 (NEUTE1DRAFT126996).

[Lysine biosynthesis, AAA pathway, 2-oxoglutarate => 2-aminoadipate => lysine (module M00030, partly present)]
1. 2-Oxoglutarate + Acetyl-CoA => (R)-2-Hydroxybutane-1,2,4-tricarboxylate. Reaction R00271 (NEUTE1DRAFT_68872), as in step 1 of module M00433.
2. (R)-2-Hydroxybutane-1,2,4-tricarboxylate => (Z)-But-1-ene-1,2,4-tricarboxylate. Reaction R03444 (NEUTE1DRAFT_75176), as in step 2 of module M00433.
3. (Z)-But-1-ene-1,2,4-tricarboxylate => Homoisocitrate. Reaction R04371 (NEUTE1DRAFT_58933), as in step 3 of module M00433.
4. Homoisocitrate => 2-Oxoadipate. Reaction R01934 (NEUTE1DRAFT_119171), as in step 4 of module M00433.
5. 2-Oxoadipate <=> L-2-Aminoadipate. Reaction R01939. No gene is listed for this step.
6. L-2-Aminoadipate => L-2-Aminoadipate adenylate. L-2-Aminoadipate + ATP <=> L-2-Aminoadipate adenylate + Diphosphate (R03098, EC 1.2.1.95). Catalysed by L-2-aminoadipate reductase: NEUTE1DRAFT_126732 (NEUTE1DRAFT126732).
7. L-2-Aminoadipate adenylate => alpha-Aminoadipoyl-S-acyl enzyme. L-2-Aminoadipate adenylate + Holo-Lys2 <=> alpha-Aminoadipoyl-S-acyl enzyme + AMP (R04863, EC 1.2.1.95). Catalysed by L-2-aminoadipate reductase: NEUTE1DRAFT_126732.
8. alpha-Aminoadipoyl-S-acyl enzyme => L-2-Aminoadipate 6-semialdehyde. alpha-Aminoadipoyl-S-acyl enzyme + NADPH + H+ <=> L-2-Aminoadipate 6-semialdehyde + Holo-Lys2 + NADP+ (R04390, EC 1.2.1.95). Catalysed by L-2-aminoadipate reductase: NEUTE1DRAFT_126732.
9. L-2-Aminoadipate 6-semialdehyde => N6-(L-1,3-Dicarboxypropyl)-L-lysine. N6-(L-1,3-Dicarboxypropyl)-L-lysine + NADP+ + H2O <=> L-Glutamate + L-2-Aminoadipate 6-semialdehyde + NADPH + H+ (R02315, EC 1.5.1.10). Catalysed by saccharopine dehydrogenase (NADP+, L-glutamate forming): NEUTE1DRAFT_58317 (NEUTE1DRAFT58317).
10. N6-(L-1,3-Dicarboxypropyl)-L-lysine => L-Lysine. N6-(L-1,3-Dicarboxypropyl)-L-lysine + NAD+ + H2O <=> L-Lysine + 2-Oxoglutarate + NADH + H+ (R00715, EC 1.5.1.7). Catalysed by saccharopine dehydrogenase (NAD+, L-lysine forming): NEUTE1DRAFT_91293 (NEUTE1DRAFT91293).

[Tryptophan biosynthesis, chorismate => tryptophan (module M00023, partly present)]
1. Chorismate => Anthranilate. Chorismate + Ammonia <=> Anthranilate + Pyruvate + H2O (R00985, EC 4.1.3.27). Catalysed by anthranilate synthase component I: NEUTE1DRAFT_118320 (NEUTE1DRAFT118320); anthranilate synthase / indole-3-glycerol phosphate synthase / phosphoribosylanthranilate isomerase: NEUTE1DRAFT_81914 (NEUTE1DRAFT81914). Alternatively: Chorismate + L-Glutamine <=> Anthranilate + Pyruvate + L-Glutamate (R00986, EC 4.1.3.27). Catalysed by anthranilate synthase component I: NEUTE1DRAFT_118320; anthranilate synthase / indole-3-glycerol phosphate synthase / phosphoribosylanthranilate isomerase: NEUTE1DRAFT_81914.
2. Anthranilate => N-(5-Phospho-D-ribosyl)anthranilate. Reaction R01073. No gene is listed for this step.
3. N-(5-Phospho-D-ribosyl)anthranilate <=> 1-(2-Carboxyphenylamino)-1-deoxy-D-ribulose 5-phosphate (R03509, EC 5.3.1.24). Catalysed by anthranilate synthase / indole-3-glycerol phosphate synthase / phosphoribosylanthranilate isomerase: NEUTE1DRAFT_81914.
4. 1-(2-Carboxyphenylamino)-1-deoxy-D-ribulose 5-phosphate => Indoleglycerol phosphate. 1-(2-Carboxyphenylamino)-1-deoxy-D-ribulose 5-phosphate <=> Indoleglycerol phosphate + CO2 + H2O (R03508, EC 4.1.1.48). Catalysed by anthranilate synthase / indole-3-glycerol phosphate synthase / phosphoribosylanthranilate isomerase: NEUTE1DRAFT_81914.
5. Indoleglycerol phosphate => L-Tryptophan. L-Serine + Indoleglycerol phosphate <=> L-Tryptophan + D-Glyceraldehyde 3-phosphate + H2O (R02722, EC 4.2.1.20). Catalysed by tryptophan synthase: NEUTE1DRAFT_64505 (NEUTE1DRAFT64505).

[Phenylalanine biosynthesis, chorismate => phenylpyruvate => phenylalanine (module M00024, partly present)]
1. Chorismate <=> Prephenate (R01715, EC 5.4.99.5). Catalysed by chorismate mutase: NEUTE1DRAFT_116352 (NEUTE1DRAFT116352).
2. Prephenate => Phenylpyruvate. Prephenate <=> Phenylpyruvate + H2O + CO2 (R01373, EC 4.2.1.51). Catalysed by prephenate dehydratase: NEUTE1DRAFT_146563 (NEUTE1DRAFT146563).
3. Phenylpyruvate => L-Phenylalanine. L-Phenylalanine + 2-Oxoglutarate <=> Phenylpyruvate + L-Glutamate (R00694, EC 2.6.1.1, 2.6.1.9). Catalysed by histidinol-phosphate aminotransferase: NEUTE1DRAFT_79058; aspartate aminotransferase, cytoplasmic: NEUTE1DRAFT_78242 (NEUTE1DRAFT78242); aspartate aminotransferase, mitochondrial: NEUTE1DRAFT_83174 (NEUTE1DRAFT83174).

[Tyrosine biosynthesis, chorismate => HPP => tyrosine (module M00025, partly present)]
1. Chorismate => Prephenate. Reaction R01715 (NEUTE1DRAFT_116352), as in step 1 of module M00024.
2. Prephenate => 3-(4-Hydroxyphenyl)pyruvate. Prephenate + NADP+ <=> 3-(4-Hydroxyphenyl)pyruvate + CO2 + NADPH + H+ (R01730, EC 1.3.1.13). Catalysed by prephenate dehydrogenase (NADP+): NEUTE1DRAFT_63778 (NEUTE1DRAFT63778).
3. 3-(4-Hydroxyphenyl)pyruvate => L-Tyrosine. L-Tyrosine + 2-Oxoglutarate <=> 3-(4-Hydroxyphenyl)pyruvate + L-Glutamate (R00734, EC 2.6.1.1, 2.6.1.9). Catalysed by histidinol-phosphate aminotransferase: NEUTE1DRAFT_79058; aspartate aminotransferase, cytoplasmic: NEUTE1DRAFT_78242; aspartate aminotransferase, mitochondrial: NEUTE1DRAFT_83174.

[Formaldehyde assimilation, ribulose monophosphate pathway (module M00345, partly present)]
1. D-Ribulose 5-phosphate + Formaldehyde <=> D-arabino-Hex-3-ulose 6-phosphate. Reaction R05338. No gene is listed for this step.
2. D-arabino-Hex-3-ulose 6-phosphate <=> D-Fructose 6-phosphate. Reaction R05339. No gene is listed for this step.
3. D-Fructose 6-phosphate <=> D-Fructose 1,6-bisphosphate. ATP + D-Fructose 6-phosphate <=> ADP + D-Fructose 1,6-bisphosphate (R00756, EC 2.7.1.11). Catalysed by 6-phosphofructokinase 1: NEUTE1DRAFT_52541 (NEUTE1DRAFT52541).
4. D-Fructose 1,6-bisphosphate <=> D-Glyceraldehyde 3-phosphate. D-Fructose 1,6-bisphosphate <=> Glycerone phosphate + D-Glyceraldehyde 3-phosphate (R01068, EC 4.1.2.13). Catalysed by fructose-bisphosphate aldolase, class II: NEUTE1DRAFT_116181 (NEUTE1DRAFT116181), NEUTE1DRAFT_121215 (NEUTE1DRAFT121215).

[Further reactions]
* N-Acetyl-L-citrulline => L-Citrulline. N-Acetyl-L-citrulline + H2O <=> Acetate + L-Citrulline (R09107, EC 3.5.1.16). Catalysed by acetylornithine deacetylase: NEUTE1DRAFT_47379.
* L-Threonine => 2-Oxobutanoate. L-Threonine <=> 2-Oxobutanoate + Ammonia (R00996, EC 4.3.1.19). Catalysed by threonine dehydratase: NEUTE1DRAFT_139764 (NEUTE1DRAFT139764), NEUTE1DRAFT_98440 (NEUTE1DRAFT98440); L-serine/L-threonine ammonia-lyase: NEUTE1DRAFT_76967 (NEUTE1DRAFT76967).
* L-Methionine => S-Adenosyl-L-methionine. Orthophosphate + Diphosphate + S-Adenosyl-L-methionine <=> ATP + L-Methionine + H2O (R00177, EC 2.5.1.6). Catalysed by S-adenosylmethionine synthetase: NEUTE1DRAFT_73194 (NEUTE1DRAFT73194).
* L-Arginine => L-Ornithine + Urea. L-Arginine + H2O <=> L-Ornithine + Urea (R00551, EC 3.5.3.1). Catalysed by arginase: NEUTE1DRAFT_47333 (NEUTE1DRAFT47333).
* O-Phospho-L-homoserine => L-Threonine. O-Phospho-L-homoserine + H2O <=> L-Threonine + Orthophosphate (R01466, EC 4.2.3.1). Catalysed by threonine synthase: NEUTE1DRAFT_84627 (NEUTE1DRAFT84627).
* D-erythro-3-Methylmalate => 2-Oxobutanoate. 2-Oxobutanoate + CO2 + NADH + H+ <=> D-erythro-3-Methylmalate + NAD+ (R00994, EC 1.1.1.85). Catalysed by 3-isopropylmalate dehydrogenase: NEUTE1DRAFT_62699 (NEUTE1DRAFT62699).
* L-Arogenate => L-Phenylalanine. L-Arogenate <=> L-Phenylalanine + H2O + CO2 (R00691, EC 4.2.1.51). Catalysed by prephenate dehydratase: NEUTE1DRAFT_146563.
* O-Acetyl-L-serine + Hydrogen sulfide => L-Cysteine. O-Acetyl-L-serine + Hydrogen sulfide <=> L-Cysteine + Acetate (R00897, EC 2.5.1.47). Catalysed by cysteine synthase: NEUTE1DRAFT_116836 (NEUTE1DRAFT116836), NEUTE1DRAFT_133586 (NEUTE1DRAFT133586); O-acetylhomoserine/O-acetylserine sulfhydrylase: NEUTE1DRAFT_65014 (NEUTE1DRAFT65014).
* D-Ribose 5-phosphate => 5-Phospho-alpha-D-ribose 1-diphosphate. ATP + D-Ribose 5-phosphate <=> AMP + 5-Phospho-alpha-D-ribose 1-diphosphate (R01049, EC 2.7.6.1). Catalysed by ribose-phosphate pyrophosphokinase: NEUTE1DRAFT_147204 (NEUTE1DRAFT147204), NEUTE1DRAFT_57614 (NEUTE1DRAFT57614), NEUTE1DRAFT_80070 (NEUTE1DRAFT80070), NEUTE1DRAFT_80455 (NEUTE1DRAFT80455).
* Pyruvate => Oxaloacetate. ATP + Pyruvate + HCO3- <=> ADP + Orthophosphate + Oxaloacetate (R00344, EC 6.4.1.1). Catalysed by pyruvate carboxylase: NEUTE1DRAFT_150551 (NEUTE1DRAFT150551).
* 3-Methyl-2-oxobutanoic acid => alpha-Isopropylmalate. alpha-Isopropylmalate + CoA <=> Acetyl-CoA + 3-Methyl-2-oxobutanoic acid + H2O (R01213, EC 2.3.3.13). Catalysed by 2-isopropylmalate synthase: NEUTE1DRAFT_70741 (NEUTE1DRAFT70741).
* alpha-Isopropylmalate => (2R,3S)-3-Isopropylmalate. (2R,3S)-3-Isopropylmalate <=> alpha-Isopropylmalate (R10170, EC 4.2.1.33). Catalysed by 3-isopropylmalate dehydratase: NEUTE1DRAFT_60808 (NEUTE1DRAFT60808).
* (2R,3S)-3-Isopropylmalate => 4-Methyl-2-oxopentanoate. (2R,3S)-3-Isopropylmalate + NAD+ <=> 4-Methyl-2-oxopentanoate + CO2 + NADH + H+ (R10052, EC 1.1.1.85). Catalysed by 3-isopropylmalate dehydrogenase: NEUTE1DRAFT_62699.
* L-Aspartate <=> Oxaloacetate. L-Aspartate + 2-Oxoglutarate <=> Oxaloacetate + L-Glutamate (R00355, EC 2.6.1.1). Catalysed by aspartate aminotransferase, cytoplasmic: NEUTE1DRAFT_78242; aspartate aminotransferase, mitochondrial: NEUTE1DRAFT_83174.
* L-Aspartate => L-Asparagine. ATP + L-Aspartate + L-Glutamine + H2O <=> AMP + Diphosphate + L-Asparagine + L-Glutamate (R00578, EC 6.3.5.4). Catalysed by asparagine synthase (glutamine-hydrolysing): NEUTE1DRAFT_119472 (NEUTE1DRAFT119472).
* L-Glutamate => L-Glutamine. ATP + L-Glutamate + Ammonia <=> ADP + Orthophosphate + L-Glutamine (R00253, EC 6.3.1.2). Catalysed by glutamine synthetase: NEUTE1DRAFT_115773 (NEUTE1DRAFT115773), NEUTE1DRAFT_116219 (NEUTE1DRAFT116219), NEUTE1DRAFT_150573 (NEUTE1DRAFT150573).
* L-Threonine <=> Glycine. L-Threonine <=> Glycine + Acetaldehyde (R00751, EC 4.1.2.48). Catalysed by threonine aldolase: NEUTE1DRAFT_142087 (NEUTE1DRAFT142087).
* Glycine <=> L-Serine. 5,10-Methylenetetrahydrofolate + Glycine + H2O <=> Tetrahydrofolate + L-Serine (R00945, EC 2.1.2.1). Catalysed by glycine hydroxymethyltransferase: NEUTE1DRAFT_117868 (NEUTE1DRAFT117868), NEUTE1DRAFT_67972 (NEUTE1DRAFT67972).
* L-Serine => Pyruvate. L-Serine <=> Pyruvate + Ammonia (R00220, EC 4.3.1.17, 4.3.1.19). Catalysed by threonine dehydratase: NEUTE1DRAFT_139764, NEUTE1DRAFT_98440; L-serine/L-threonine ammonia-lyase: NEUTE1DRAFT_76967.
* L-2-Aminoadipate => L-2-Aminoadipate 6-semialdehyde. L-2-Aminoadipate 6-semialdehyde + NADP+ + AMP + Diphosphate <=> L-2-Aminoadipate + NADPH + H+ + ATP (R11679, EC 1.2.1.95). Catalysed by L-2-aminoadipate reductase: NEUTE1DRAFT_126732.
* 2-Oxoglutarate <=> L-Glutamate. L-Alanine + 2-Oxoglutarate <=> Pyruvate + L-Glutamate (R00258, EC 2.6.1.2). Catalysed by alanine transaminase: NEUTE1DRAFT_132025 (NEUTE1DRAFT132025).
* (S)-1-Pyrroline-5-carboxylate => L-Proline. L-Proline + NAD+ <=> (S)-1-Pyrroline-5-carboxylate + NADH + H+ (R01248, EC 1.5.1.2). Catalysed by pyrroline-5-carboxylate reductase: NEUTE1DRAFT_129449.
* O-Phospho-L-serine => L-Cysteine. O-Phospho-L-serine + Hydrogen sulfide <=> L-Cysteine + Orthophosphate (R07274, EC 2.5.1.47). Catalysed by cysteine synthase: NEUTE1DRAFT_116836, NEUTE1DRAFT_133586.
* L-Histidinol => L-Histidine. L-Histidinol + 2 NAD+ + H2O <=> L-Histidine + 2 NADH + 2 H+ (R01158, EC 1.1.1.23). Catalysed by phosphoribosyl-ATP pyrophosphohydrolase / phosphoribosyl-AMP cyclohydrolase / histidinol dehydrogenase: NEUTE1DRAFT_150173.
* L-Leucine <=> 4-Methyl-2-oxopentanoate. L-Leucine + 2-Oxoglutarate <=> 4-Methyl-2-oxopentanoate + L-Glutamate (R01090, EC 2.6.1.42). Catalysed by branched-chain amino acid aminotransferase: NEUTE1DRAFT_118046, NEUTE1DRAFT_56468, NEUTE1DRAFT_71201.

[Other genes on the map]
* NEUTE1DRAFT_65142 (NEUTE1DRAFT65142): hypothetical protein [K00264; EC 1.4.1.14]

[Modules complete in this genome]
* Valine/isoleucine biosynthesis, pyruvate => valine / 2-oxobutanoate => isoleucine (M00019)
* Serine biosynthesis, glycerate-3P => serine (M00020)
* Shikimate pathway, phosphoenolpyruvate + erythrose-4P => chorismate (M00022)
* Histidine biosynthesis, PRPP => histidine (M00026)
* Ornithine biosynthesis, glutamate => ornithine (M00028)
* Cysteine biosynthesis, homocysteine + serine => cysteine (M00338)
* Citrate cycle, first carbon oxidation, oxaloacetate => 2-oxoglutarate (M00010)
* Glycolysis, core module involving three-carbon compounds (M00002)
* PRPP biosynthesis, ribose-5P => PRPP (M00005)
* Lysine biosynthesis, 2-oxoglutarate => 2-oxoadipate (M00433)
* Pentose phosphate pathway, non-oxidative phase, fructose-6P => ribose-5P (M00007)
* Proline biosynthesis, glutamate => proline (M00015)
* Methionine biosynthesis, aspartate => homoserine => methionine (M00017)
* Threonine biosynthesis, aspartate => homoserine => threonine (M00018)
* Isoleucine biosynthesis, threonine => 2-oxobutanoate => isoleucine (M00570)
* Leucine biosynthesis, 2-oxoisovalerate => 2-oxoisocaproate (M00432)
* Arginine biosynthesis, ornithine => arginine (M00844)
